One subsystem of AGORA2 Staphylococcus sciuri subsp sciuri Z8, a genome-scale metabolic model of Staphylococcus sciuri subsp sciuri Z8, version 2.01: 9 reactions and 9 genes.

1. 2-Hydroxybutyrate:NAD+ Oxidoreductase, EC 1.1.1.27
   2-Hydroxybutyrate + Nicotinamide adenine dinucleotide <=> 2-Oxobutanoate + proton + Nicotinamide adenine dinucleotide - reduced  (cytosol)
   Genes: g.244081.CDS.1494

2. Acetoacetyl Coenzyme A:Acetate Coa-Transferase, EC 6.2.1.16
   Acetoacetate + ATP + Coenzyme A => Acetoacetyl-CoA + AMP + Diphosphate  (cytosol)
   Genes: unknown gene and (g.244081.CDS.1994 or g.244081.CDS.2397)

3. (S)-Methylmalonyl-CoA hydrolase
   Water + (S)-methylmalonyl-CoA(5-) <=> Methylmalonate + Coenzyme A + proton  (cytosol)
   Genes: g.244081.CDS.1257

4. 3-Oxopropanoate:NADP+ oxidoreductase (decarboxylating, CoA-acetylating)
   Coenzyme A + 3-oxopropanoate + Nicotinamide adenine dinucleotide phosphate <=> proton + Malonyl-CoA + Nicotinamide adenine dinucleotide phosphate - reduced  (cytosol)
   Genes: g.244081.CDS.1814

5. Malonyl CoA pyruvate carboxytransferase
   Malonyl-CoA + Pyruvate <=> Acetyl-CoA + Oxaloacetate  (cytosol)
   Genes: g.244081.CDS.939

6. S 2 Methyl 3 oxopropanoyl CoA pyruvate carboxyltransferase
   (S)-methylmalonyl-CoA(5-) + Pyruvate <=> Oxaloacetate + Propanoyl-CoA  (cytosol)
   Genes: g.244081.CDS.939

7. Phosphate acetyltransferase, EC 2.3.1.8
   hydrogenphosphate + Propanoyl-CoA => Coenzyme A + Propanoyl phosphate  (cytosol)
   Genes: g.244081.CDS.814

8. Propionate kinase, EC 2.7.2.1
   ADP + Propanoyl phosphate <=> ATP + Propionate  (cytosol)
   Genes: g.244081.CDS.1124

9. Acetate Coenzyme A Ligase (ADP-Forming), EC 6.2.1.13
   ATP + Coenzyme A + Propionate => ADP + hydrogenphosphate + Propanoyl-CoA  (cytosol)
   Genes: g.244081.CDS.1134 and unknown gene

Subsystem: Propanoate metabolism